Indole alkaloid biosynthesis in an organism or community that the file does not name
Subsystem of KEGGModel (opencobra/cobratoolbox), a genome-scale metabolic model of an organism or community that the file does not name. It holds 46 reactions.
The model file names no subsystems; reactions are grouped by the subsystem or pathway that their identifiers have in BiGG, VMH, KEGG or MetaCyc, so a group may be only a fragment of its pathway.

- H2O + Strictosidine <-> Tryptamine + Secologanin in the cytosol. 3-alpha(S)-Strictosidine tryptamine-lyase, no gene assigned.
- H2O + Strictosidine <-> D-Glucose + Strictosidine aglycone in the cytosol. Strictosidine beta-D-glucohydrolase, no gene assigned.
- H2O + Raucaffricine <-> D-Glucose + Vomilenine in the cytosol. Raucaffricine beta-D-glucohydrolase, no gene assigned.
- O2 + H+ + Nicotinamide adenine dinucleotide phosphate - reduced + Vinorine <-> H2O + Nicotinamide adenine dinucleotide phosphate + Vomilenine in the cytosol. vinorine ,NADPH:oxygen oxidoreductase (21a-hydroxylating), no gene assigned.
- Nicotinamide adenine dinucleotide phosphate + 1,2-Dihydrovomilenine <-> H+ + Nicotinamide adenine dinucleotide phosphate - reduced + Vomilenine in the cytosol. 1,2-dihydrovomilenine:NADP+ oxidoreductase, no gene assigned.
- udpg + Vomilenine <-> UDP C9H11N2O12P2 + Raucaffricine in the cytosol. UDP-glucose:vomilenine 21-O-beta-D-glucosyltransferase, no gene assigned.
- Strictosidine aglycone <-> Dialdehyde in the cytosol. rxn04076, no gene assigned.
- H+ + Dialdehyde <-> H2O + 4,21-Dehydrocorynantheine aldehyde in the cytosol. rxn04077, no gene assigned.
- 4,21-Dehydrocorynantheine aldehyde <-> 4,21-Dehydrogeissoschizine in the cytosol. rxn04057, no gene assigned.
- Nicotinamide adenine dinucleotide phosphate + Geissoschizine <-> Nicotinamide adenine dinucleotide phosphate - reduced + 4,21-Dehydrogeissoschizine in the cytosol. Geissoschizine:NADP+ 4,21-oxidoreductase, no gene assigned.
- 4,21-Dehydrogeissoschizine <-> Cathenamine in the cytosol. rxn04078, no gene assigned.
- H+ + Nicotinamide adenine dinucleotide phosphate - reduced + Cathenamine <-> Nicotinamide adenine dinucleotide phosphate + Ajmalicine in the cytosol. rxn04079, no gene assigned.
- Ajmalicine <-> Serpentine in the cytosol. rxn04081, no gene assigned.
- H+ + Nicotinamide adenine dinucleotide phosphate - reduced + Cathenamine <-> Nicotinamide adenine dinucleotide phosphate + Tetrahydroalstonine in the cytosol. rxn04080, no gene assigned.
- 4,21-Dehydrogeissoschizine <-> Stemmadenine in the cytosol. rxn04083, no gene assigned.
- Stemmadenine <-> Tabersonine in the cytosol. rxn04084, no gene assigned.
- O2 + H+ + Nicotinamide adenine dinucleotide phosphate - reduced + Tabersonine <-> H2O + Nicotinamide adenine dinucleotide phosphate + 16-Hydroxytabersonine in the cytosol. tabersonine,NADPH:oxygen oxidoreductase (16-hydroxylating), no gene assigned.
- amet + 16-Hydroxytabersonine <-> H+ + S-Adenosyl-L-homocysteine + 16-Methoxytabersonine in the cytosol. S-adenosyl-L-methionine:16-Hydroxytabersonine 16-O-methyltransferase, no gene assigned.
- H2O + 16-Methoxytabersonine <-> 16-Methoxy-2,3-dihydro-3-hydroxytabersonine in the cytosol. rxn04087, no gene assigned.
- amet + 16-Methoxy-2,3-dihydro-3-hydroxytabersonine <-> S-Adenosyl-L-homocysteine + Deacetoxyvindoline in the cytosol. S-Adenosyl-L-methionine:16-methoxy-2,3-dihydro-3-hydroxytabersonine, no gene assigned.
- O2 + akg + Deacetoxyvindoline <-> CO2 + succ + Deacetylvindoline in the cytosol. desacetoxyvindoline,2-oxoglutarate:oxygen oxidoreductase, no gene assigned.
- Acetyl-CoA + Deacetylvindoline <-> Coenzyme A + Vindoline in the cytosol. Acetyl-CoA:17-O-deacetylvindoline 17-O-acetyltransferase, no gene assigned.
- Vindoline + Catharanthine <-> 3',4'-Anhydrovinblastine in the cytosol. rxn04089, no gene assigned.
- 3',4'-Anhydrovinblastine <-> Vinblastine in the cytosol. rxn04090, no gene assigned.
- Vinblastine <-> Vincristine in the cytosol. rxn04091, no gene assigned.
- amet + Norajmaline <-> S-Adenosyl-L-homocysteine + Ajmaline in the cytosol. rxn04111, no gene assigned.
- O2 + H+ + Nicotinamide adenine dinucleotide phosphate - reduced + Tabersonine <-> H2O + Nicotinamide adenine dinucleotide phosphate + Lochnericine in the cytosol. rxn04097, no gene assigned.
- Lochnericine <-> Horhammericine in the cytosol. rxn04098, no gene assigned.
- Tabersonine <-> Horhammericine in the cytosol. rxn06988, no gene assigned.
- 19-Hydroxytabersonine <-> Horhammericine in the cytosol. rxn04102, no gene assigned.
- Tabersonine <-> Minovincinine in the cytosol. rxn04100, no gene assigned.
- Acetyl-CoA + Minovincinine <-> Coenzyme A + Echitovenine in the cytosol. rxn04101, no gene assigned.
- Tabersonine <-> 19-Hydroxytabersonine in the cytosol. rxn04103, no gene assigned.
- Tabersonine <-> Lochnerinine in the cytosol. rxn04115, no gene assigned.
- Stemmadenine <-> Catharanthine in the cytosol. rxn04085, no gene assigned.
- 4,21-Dehydrogeissoschizine <-> 19-epi-Cathenamine in the cytosol. rxn04104, no gene assigned.
- H+ + Nicotinamide adenine dinucleotide phosphate - reduced + 19-epi-Cathenamine <-> Nicotinamide adenine dinucleotide phosphate + 19-epi-Ajmalicine in the cytosol. rxn04105, no gene assigned.
- Nicotinamide adenine dinucleotide phosphate + Sarpagan-17-ol <-> H+ + Nicotinamide adenine dinucleotide phosphate - reduced + Vellosimine in the cytosol. 10-deoxysarpagine:NADP+ oxidoreductase, no gene assigned.
- 16-Epivellosimine <-> Vellosimine in the cytosol. rxn04059, no gene assigned.
- O2 + H+ + Nicotinamide adenine dinucleotide phosphate - reduced + Sarpagan-17-ol <-> H2O + Nicotinamide adenine dinucleotide phosphate + Sarpagine in the cytosol. 10-deoxysarpagine,NADPH:oxygen oxidoreductase (10-hydroxylating), no gene assigned.
- Geissoschizine <-> Polyneuridine aldehyde in the cytosol. rxn04062, no gene assigned.
- H2O + Polyneuridine aldehyde <-> CO2 + meoh + 16-Epivellosimine in the cytosol. polyneuridine aldehyde hydrolase (decarboxylating), no gene assigned.
- Acetyl-CoA + 16-Epivellosimine <-> Coenzyme A + Vinorine in the cytosol. acyl-CoA:16-epivellosimine O-acetyltransferase (cyclizing), no gene assigned.
- Nicotinamide adenine dinucleotide phosphate + 17-O-Acetylnorajmaline <-> H+ + Nicotinamide adenine dinucleotide phosphate - reduced + 1,2-Dihydrovomilenine in the cytosol. 17-O-acetylnorajmaline:NADP+ oxidoreductase, no gene assigned.
- H2O + 17-O-Acetylnorajmaline <-> ac + Norajmaline in the cytosol. 17-O-acetylnorajmaline O-acetylhydrolase, no gene assigned.
- Psilocin <-> Psilocybin in the cytosol. rxn12125, no gene assigned.